One subsystem of 585528.19 (emmamglass/bacterialvaginosis_interactions), a genome-scale metabolic model of Gardnerella vaginalis ATCC 14018 = JCM 11026: 7 reactions and 4 genes.
The model file names no subsystems; reactions are grouped by the subsystem or pathway that their identifiers have in BiGG, VMH, KEGG or MetaCyc, so a group may be only a fragment of its pathway.
Identifiers like mbar:MSBR2_2594 are KEGG genes, often of other species, which seem to stand in for this genome's matching genes.

1. R08774, EC 2.1.1.201
   S-Adenosyl-L-methionine + 2-Polyprenyl-6-methoxy-1,4-benzoquinone ⇌ 2-Polyprenyl-3-methyl-6-methoxy-1,4-benzoquinone + S-Adenosyl-homocysteine + H+  (cytosol)
   Genes: mbar:MSBR2_2594

2. S-Adenosyl-L-Methione:Demethylmenaquinone Methyltransferase, EC 2.1.1.163
   2dmmq7 + S-Adenosyl-L-methionine ⇌ mql7 + S-Adenosyl-homocysteine + H+  (cytosol)
   Genes: mbar:MSBR2_2594

3. S-adenosyl-L-methione:demethylmenaquinol methyltransferase, EC 2.1.1.163
   Demethylmenaquinol + S-Adenosyl-L-methionine ⇌ Menaquinol + S-Adenosyl-homocysteine + H+  (cytosol)
   Genes: mbar:MSBR2_2594

4. rxn03397_c, EC 2.1.1.201
   2-Octaprenyl-6-methoxy-1,4-benzoquinone + S-Adenosyl-L-methionine → 2-Octaprenyl-3-methyl-6-methoxy-1,4-benzoquinone + S-Adenosyl-homocysteine + H+  (cytosol)
   Genes: mbar:MSBR2_2594

5. rxn04673, EC 2.5.1.-
   1-4-Dihydroxy-2-naphthoate + Phytyl diphosphate → Demethylphylloquinone + CO2 + PPi + 2 H+  (cytosol)
   Genes: gvg:HMPREF0421_20560

6. rxn04674, EC 2.1.1.163
   Demethylphylloquinone + S-Adenosyl-L-methionine → Vitamin K1 + S-Adenosyl-homocysteine + H+  (cytosol)
   Genes: mbar:MSBR2_2594

7. Tyrosine Transaminase, EC 2.6.1.1, 2.6.1.5, 2.6.1.57
   L-Tyrosine + 2-Oxoglutarate ⇌ L-Glutamate + p-hydroxyphenylpyruvate  (cytosol)
   Genes: gvg:HMPREF0421_20325 or gvg:HMPREF0421_21299

Genes: mbar:MSBR2_2594, gvg:HMPREF0421_20560, gvg:HMPREF0421_20325, gvg:HMPREF0421_21299

Subsystem: Ubiquinone and other terpenoid-quinone biosynthesis